Exchange/demand reaction in Escherichia coli TW10119
Subsystem of AGORA2 Escherichia coli TW10119, a genome-scale metabolic model of Escherichia coli TW10119, version 2.01. It holds 570 reactions and 105 genes.

reaction | equation | compartment | EC | gene rule | PMID
DM_atp_c_: Demand for ATP, Cytosolic | ATP + Water => ADP + proton + hydrogenphosphate | cytosol | - | - | -
dreplication: DNA replication | => DNA replication | cytosol | - | ECTW10119_RS05510 and ECTW10119_RS00670 and ECTW10119_RS10010 and ECTW10119_RS05285 and unknown genes and ECTW10119_RS22975 and ECTW10119_RS01855 and unknown gene and (ECTW10119_RS09225 or ECTW10119_RS28910 or ECTW10119_RS25460) and unknown gene and ECTW10119_RS20160 and unknown gene and ECTW10119_RS08720 and ECTW10119_RS05440 and ECTW10119_RS01850 and ECTW10119_RS15150 and ECTW10119_RS21385 and ECTW10119_RS16745 and ECTW10119_RS01300 and ECTW10119_RS01865 | -
pbiosynthesis: Protein biosynthesis | => Protein biosynthesis | cytosol | - | ECTW10119_RS02485 and ECTW10119_RS04145 and unknown gene and ECTW10119_RS04175 and ECTW10119_RS04505 and ECTW10119_RS04130 and ECTW10119_RS04255 and ECTW10119_RS24750 and ECTW10119_RS22955 and ECTW10119_RS13465 and ECTW10119_RS04205 and ECTW10119_RS24755 and ECTW10119_RS04165 and ECTW10119_RS04065 and ECTW10119_RS00400 and ECTW10119_RS04150 and ECTW10119_RS13470 and ECTW10119_RS18505 and ECTW10119_RS10785 and unknown gene and ECTW10119_RS04695 and ECTW10119_RS03895 and ECTW10119_RS12700 and ECTW10119_RS04140 and (ECTW10119_RS00665 or ECTW10119_RS22320 or ECTW10119_RS17570) and ECTW10119_RS04125 and (ECTW10119_RS25110 or ECTW10119_RS06145) and ECTW10119_RS12650 and ECTW10119_RS16795 and ECTW10119_RS20625 and unknown gene and ECTW10119_RS13450 and ECTW10119_RS07150 and ECTW10119_RS13455 and ECTW10119_RS04215 and ECTW10119_RS05290 and ECTW10119_RS07795 and ECTW10119_RS04795 and ECTW10119_RS04180 and ECTW10119_RS04070 and ECTW10119_RS13460 and ECTW10119_RS04510 and ECTW10119_RS04210 and ECTW10119_RS00410 and ECTW10119_RS04135 and ECTW10119_RS01845 and ECTW10119_RS02480 and ECTW10119_RS04225 and ECTW10119_RS04115 and ECTW10119_RS13855 and ECTW10119_RS04105 and ECTW10119_RS08760 and ECTW10119_RS04190 and (ECTW10119_RS22325 or ECTW10119_RS04200) and ECTW10119_RS07810 and ECTW10119_RS04110 and ECTW10119_RS18675 and ECTW10119_RS04170 and ECTW10119_RS04160 and ECTW10119_RS08255 and ECTW10119_RS23050 and ECTW10119_RS04095 and ECTW10119_RS04120 and ECTW10119_RS20150 and unknown gene and ECTW10119_RS0125710 and ECTW10119_RS04690 and ECTW10119_RS04155 and ECTW10119_RS0128355 and ECTW10119_RS24485 and ECTW10119_RS02815 and ECTW10119_RS24745 and ECTW10119_RS00405 and ECTW10119_RS04185 and ECTW10119_RS02820 and ECTW10119_RS04100 and ECTW10119_RS23730 | -
rtranscription: RNA transcription | => RNA transcription | cytosol | - | ECTW10119_RS04775 and unknown gene and ECTW10119_RS09550 and ECTW10119_RS07805 and ECTW10119_RS01840 and unknown gene and ECTW10119_RS05280 and ECTW10119_RS04220 and ECTW10119_RS05335 and ECTW10119_RS00390 and unknown gene and ECTW10119_RS00395 and ECTW10119_RS07985 | -
Boundary reactions, cytosol, leaves the system: 4-Hydroxy-benzyl alcohol; 5-deoxyribose; 5-Methylthio-D-ribose; S-Adenosyl-4-methylthio-2-oxobutanoate; glycolaldehyde; Hydroquinone; Sodium; Biotin; 5-Deoxyadenosine; glycine betaine; KDO(2)-lipid IV(A) with laurate; [ThiS protein].
Boundary reactions, cytosol, both ways: 4,5-dihydroxy-2,3-pentanedione; Produced biomass; Peptidoglycan polymer (n-1 subunits); 5,6-Dimethylbenzimidazole; Sulfur; Thiocarboxy-[ThiS protein].
Boundary reactions, extracellular space, both ways: 1,5-Diaminopentane; 1-hydroxy S-ibuprofen; 1-hydroxy S-ibuprofen-glucuronide; 1-OH-midazolam-glucuronide; 1-OH-midazolam; 2-Dehydro-3-deoxy-D-gluconate; 2-Demethylmenaquinone 8; 2-hydroxy-atorvastatin-acid / ortho-hydroxy-atorvastatin acid; 2-hydroxy-atorvastatin-acyl-glucuronide; 2-hydroxy-atorvastatin-lactone / ortho-hydroxy-atorvastatin lactone; 2-hydroxy-atorvastatin-lactone-glucuronide; 2-hydroxy-S-ibuprofen; 2-hydroxy S-ibuprofen-glucuronide; 2-Oxobutanoate; 2-Hydroxycarbamazepine; 2-Hydroxy Carbamazepine Glucuronide; 2-Hydroxymetronidazole; 2-Hydroxymetronidazole Glucuronide; L-dopa; 3-hydroxy S-ibuprofen; 3-hydroxy S-ibuprofen-glucuronide; 3-methoxy-acetaminophen; 3-Hydroxycarbamazepine; 3-Hydroxy Carbamazepine Glucuronide; 3-Hydroxydesloratadine; 3-Hydroxydesloratadine Glucuronide; 3-Hydroxy N-Desethylamiodarone (3-Hydroxy_MDEA) (M8); 3-Hydroxy N-Desethylamiodarone Glucuronide (3-Hydroxy_MDEA_Glc) (M15); 3-Hydroxymorphinan; 3-Hydroxymorphinan O-Glucuronide; 4-Aminobutanoate; 4-Aminobenzoate; 4-Dehydroxytempol; 4-Dehydroxytempol 1-O-Glucuronide; 4-OH-midazolam-glucuronide; 4-Hydroxydiclofenac; 4-Hydroxydiclofenac Glucuronide; 4-Hydroxybenzyl Ketoprofen; 4-Hydroxybenzyl Ketoprofen Glucuronide; 4-Hydroxy Levamisole (M1); 4-Hydroxy Levamisole Glucuronide; 4-Hydroxymethamphetamine; 4-Hydroxymethamphetamine Glucuronide; 4-Hydroxypropanolol; 4-Hydroxypropranolol Glucuronide; 4-Hydroxytriazolam; 4-Hydroxy Triazolam Glucuronide; 4-Hydroxyvoriconazole; 4-Hydroxyvoriconazole Glucuronide; 4-OH-midazolam; 5-Aminosalicylic Acid (Mesalamine); 5-Fluorouracil; 5-Methyltetrahydrofolate; 5-Hydroxy-Sulfapyridine; 5-Hydroxy-Sulfapyridine-O-Glucuronide; 5-hydroxy-fluvastatin; 5-hydroxy-fluvastatin-glucuronide; 6-beta-OH-gliclazide; 6-beta-OH-gliclazide-glucuronide; 6-hydroxy-fluvastatin; 6-hydroxy-fluvastatin-glucuronide; 7-Aminoclonazepam; 7-beta-OH-gliclazide; 7-beta-OH-gliclazide-glucuronide; 7-Dehydrochenodeoxycholate; 3alpha,12alpha-Dihydroxy-7-oxo-5beta-cholanate; 7-hydroxy-Efavirenz; 7-hydroxy-Efavirenz Glucuronide; 8,14-Dihydroxyefavirenz; 8,14-Dihydroxyefavirenz Glucuronide; 8-hydroxy-Efavirenz; 8-hydroxy-Efavirenz Glucuronide; chenodeoxycholate; L-cysteate(1-); N-Hydroxylated Phenacetin; N-Hydroxylated Phenacetin Glucuronide; R-6-Hydroxywarfarin; R-6-Hydroxywarfarin Glucuronate; R-7-Hydroxywarfarin; R-7-Hydroxy Warfarin Glucuronate; R-8-Hydroxywarfarin; R-8-Hydroxywarfarin Glucuronate; S-4-Hydroxywarfarin; S-4-Hydroxywarfarin Glucuronate; S-6-Hydroxywarfarin; S-6-Hydroxywarfarin Glucuronate; Acetate; N-Acetyl-5-Aminosalicylic Acid; Acetyl 4-Aminobenzoylglycine; Acetyl 4-Aminobenzoylglycine Glucuronide; Acetaldehyde; N-acetyl-D-glucosamine; N-Acetylisoniazid; acetaminophen/ paracetamol; Acetaminophen Glucuronide; Acetaminophen glucuronide; Adenosine; Adenosylcobalamin; 2-Oxoglutarate; D-alanine; L-alanine; L-alanyl-L-aspartate; L-alanyl-L-glutamine; L-alanyl-L-glutamate; L-alanylglycine; L-alanyl-L-histidine; L-alanyl-L-leucine; L-alanyl-L-threonine; Allantoin; 4-Hydroxyalprazolam; 4-Hydroxyalprazolam Glucuronide; Alpha-Hydroxyalprazolam; Alpha-Hydroxyalprazolam Glucuronide; Desmethylalfentanil (AM14); Desmethylalfentanil Glucuronide (AM14 Glucuronide); AM1c (cyclosporine); AM1c-glucuronide (cyclosporine); N-(4-Hydroxyphenyl)Propanamide (AM5); N-(4-Hydroxyphenyl)Propanamide Glucuronide (AM5 Glucuronide); Desmethylnoralfentanil (AM6); Desmethylnoralfentanil Glucuronide (AM6 Glucuronide); Amiodarone; Carboxylamiodarone (M12); Carboxylamiodarone Glucuronide (M19); Amiodarone Glucuronide (M16); 4-Aminobenzoylglycine; 4-Aminobenzoylglycine Glucuronide; Oxidation Product Of M3 M6; Amantadine M6 Glucuronide; 7-Amino Nitrozepam; L-arabinose; Arbutin; L-arginine; L-asparagine; arsenite; arsenate; L-aspartate; atorvastatin-acid; atorvastatin-acyl-glucuronide / G2; atorvastatin-ether-glucuronide -G1; atorvastatin-lactone; atorvastatin-lactone-ether-glucuronide / G3; (Bis-(P-Hydroxyphenyl)-Pyridyl-2-Methane; Bis-(P-Hydroxy-Phenyl)-Pyridyl-2-Methane Glucuronide; BILR 355; BILR M10; BILR M12; BILR M14; BILR M15; BILR M16.
Boundary reactions, extracellular space, both ways: BILR M7; Bosentan; Bosentan Glucuronide; Biotin; butanesulfonate; benzoate; Benzoic Acid Glucuronide; Benzamide; calcium(2+); S-carboxy ibuprofen; S-carboxy ibuprofen glucuronide; Cob(I)alamin; Cob(II)alamin; Carbamazepine; Carbamazepine Glucuronide; Cadmium; CD6168; CD6168 Glucuronide; L-cysteinylglycine; Chloramphenicol; Chloramphenicol 3-Glucuronide; Choline; Cholate; Citrate; Chloride; Celecoxib; Carboxycelecoxib; Carboxycelecoxib Glucuronide; Celecoxib Glucuronide; Clopidogrel Carboxylic Acid; Clopidogrel Acyl-Beta-D-Glucuronide; Carbon dioxide; Co2+; L-Carnitine; cerivastatin-M1; cerivastatin-M23; cytosine; crotonobetaine; Cu2+; cerivastatin-M1-glucuronide; cerivastatin-M23-glucuronide; Cyanate; Cytidine; Clonazepam; Deaminated Amiodarone (M5); Deaminated Amiodarone Glucuronide (M14); 2-deoxyadenosine; Diclofenac; Diclofenac Acyl Glucuronide; Deoxycytidine; Di-N-Desethylamiodarone (DDEA); Di-N-Desethylamiodarone Glucuronide Conjugate (DDEA_Glc); Desmethylastemizole; Desmethylastemozole Glucuronide; Gemcitabine; 2,2-Difluorodeoxyuridine; Deoxyguanosine; 2,3-dihydroxicinnamic acid; 3-(2,3-Dihydroxyphenyl)propanoate; Digoxin; Digoxin 16-Glucuronide; Deoxyinosine; Deleobuvir; Deleobuvir Glucuronide; Dimethylamine; Dimethyl sulfide; Dimethyl sulfoxide; 5-O-Desmethyl Donepezil; 6-O-Desmethyldonepezil; Donepezil Metabolite M11; Donepezil Metabolite M12; Donepezil Metabolite M13; Donepezil Metabolite M14; Donepezil Metabolite M9; Etravarine Dihydroxylated (M4, M5, M6); Etravarine Dihydroxylated Glucuronide; Dihydroxyvoriconazole; Dihydroxyvoriconazole Glucuronide; Dopamine; 2-deoxy-D-ribose; Deoxyuridine; Dextrorphan; Dextrorphan O-Glucuronide; Efavirenz; Efavirenz Glucuronide; Eltrombopag; Eltrombopag Glucuronide (M2); Eltrombopag M3 (Glucuronide Conjugate); Eltrombopag M4 (Glucuronide Conjugate); Estradiol c; 17beta-estradiol 3-glucosiduronic acid; Estriol c; 16-Glucuronide-estriol; Estrone cytosol; estrone 3-glucosiduronic acid; Ethanolamine; ethanesulfonate; Ethanol; Ezetimibe; Ezetimibe Glucuronide; formaldehyde; 5-Fluorocytosine; Fe2+; Fe3+; Ferrichrome; Folate; Formate; D-Fructose; D-Fructuronate; L-Fucose 1-phosphate; Fumarate; fluvastatin; fluvstatin-glucuronide; des-isopropyl-dihydro-fluvastatin-tetranor; des-isopropyl-dihydro-fluvastatin-tetranor-glucuronide; D-Glucose 6-phosphate; D-Galactose; D-Galactarate; D-Galactonate; galactitol; D-Galacturonate; D-Glucosamine; gamma-butyrobetaine; glucuronide-conjugate of 3-methoxy-acetaminophen; D-glucose; D-gluconate; D-glucarate(2-); D-glucuronate; L-glutamine; Galantamine; Galantamine Glucuronide; L-glutamate; Glycine; Glycyl-L-asparagine; Glycyl-L-aspartate; glycine betaine; Glycerol; Glycerol 3-phosphate; Gly-Cys; Glycyl-L-glutamine; Glycyl-L-glutamate; Glycylleucine; Glycyl-L-methionine; Glycylphenylalanine; Glycylproline; Glycyl-L-tyrosine; Gemfibrozil; Gemfibrozil 1-O-Beta-Glucuronide; Gemfibrozil M1 (4-Ring Hydroxylated Metabolite); Gemfibrozil M2 (Benzyl Alcohol Metabolite).
Boundary reactions, extracellular space, both ways: Gemfibrozil M3 (Benzoic Acid Metabolite); M3 Glucuronide; M2 Glucuronide; M1 Glucuronide; Guanosine; glucuronide-thiomethyl-acetaminophen conjugate; proton; Hydrogen; Water; Hexadecanoate (n-C16:0); hexanesulfonate; Hg2+; L-histidine; Hesperetin; Hesperetin 3,7-Diglucuronide; Hesperetin 3-O-Glucuronide (Aglycone Of Hesperidin); Hesperetin 3-O-Sulfate; Hesperetin 3-O-Glucuronide 7-Sulfate; Hesperetin 7-O-Glucuronide (Aglycone Of Hesperidin); Hesperetin 7-O-Sulfate; Hesperetin 7-O-Glucuronide 3-Sulfate; Hypoxanthine; ibuprofen-S; ibuprofen acyl glucuronide; L-Idonate; L-isoleucine; Indomethacin; Indomethacin Glucuronide; indole-3-acetate; Indole; Inosine; Indinavir; Indanyl Glucuronide M1; Isethionic acid; Isoniazid; Isosorbide 5-Mononitrate; Isosorbide 5-Mononitrate 2-Beta-D-Glucuronide; potassium; Ketoprofen (2-(3-Benzoylphenyl)Propionic Acid); Ketoprofen Glucuronide; D-lactate; L-lactate; Lactulose; Lactose; L-leucine; Losartan-E3174/ losartan-M6; Losartan; Losartan-N1-glucuronide; Losartan-M4 (glucuronide derivative); Losartan-N2-glucuronide / Losartan-M7; L-lysine; L-malate; Maltose; Maltohexaose; maltotriose; D-Mannose; D-Mannose 6-phosphate; mannotriose (beta-1,4); Midazolam; Midazolam Glucuronide; Midazolam-Glucuronide; Melibiose; methanol; D-Methionine; L-methionine; L-methionyl-L-alanine; L-methionine-R-sulfoxide; L-Methionine Sulfoxide; magnesium; Misonidazole; Misonidazole Glucuronide; Mn2+; D-Mannitol; 3-(n-Morpholino)Propanesulfonic Acid; Menaquinone 7; Menaquinone 8; Morphine; Morphine 3-Glucuronide; Morphine 6-Glucuronide; methanesulfonate; Metronidazole; Metronidazole Beta-D-Glucuronide; Sodium; Nicotinate; Nicotinamide; Nitrosochloramphenicol; Ammonium; NMN; Nitrite; Nitrate; Nisoldipine (M5); Nisoldipine (M5) Glucuronide; Norverapamil; Norverapamil Glucuronide; Nitrazepam, Benzalin, Neozepam; O2; octadecanoate (n-C18:0); O-Desmethylepigalantamine; O-Desmethylepigalantamine Glucuronide; O-Desmethylgalantamine; O-Desmethylgalantamine Glucuronide; Etravarine Monohydroxylated (M1, M2, M3); Etravarine Monohydroxylated Glucuronide (M7); P-Hydroxyphenobarbital; Phenobarbital O-Glucuronide; Ornithine; phenylacetate; Lead; p-Cresol; L-phenylalanine; Protoheme; p-hydroxyphenylpropionic acid; 3-(3-Hydroxyphenyl)Propionate Glucuronide; Phenacetin Glucuronide; hydrogenphosphate; Pimelate; (R)-Pantothenate; Propionate; Diphosphate; Phenylpropanoate; L-proline; Probenecid; Probenecid Acyl Beta-D-Glucuronide; Prontosil; Prontosil Glucuronide; Propranolol; Propranolol Glucuronide; Paroxetine Mi; Paroxetine Mii; Paroxetine Mii Glucuronide; Paroxetine Mi Glucuronide; Putrescine; pitavastatin; pitavastatin-glucuronide; pravastatin; pravastatin glucuronide; Pyridoxamine; Pyridoxal; Pyridoxine; Ubiquinone-8; R406; Lactam N-Glucuronide Of R406; R529; Glucuronide R529; R788 (Fostamatinib); Regorafenib; regorafenib-N-ß-glucuronide; Repaglinide; Repaglinide Acyl-Beta-D-Glucuronide; D-ribose.
Boundary reactions, extracellular space, both ways: Riboflavin; SKF 104557 (N-Despropyl Ropinirole); SKF 104557 Carbamyl Glucuronide; SKF 96990; SKF 96990 Glucuronide; Hydroxy Ropinirole; SKF 89124 Glucuronide; rosuvastatin; rosuvastatin-glucuronide; Salicin; Sb-611855 (Intermediate Of M3); Sb_Y (Intermediate Of M4); D-glucitol; SCH 488128; SCH 57871; SCH 57871 Glucuronide; selenate; selenite; D-serine; L-serine; Nw 1689 (N-Dealkylated Safinamide); Nw 1689 Acyl Glucuronide; Sulfathiazole; Sulfathiazole Glucuronide; Siroheme; simvastatin-acyl-glucuronide; 2-Sulfamoylacetylphenol; 2-Sulfamoylacetylphenol Glucuronide; simvastatin dihydroxy acid form; SN-38; SN38 glucuronide; sulfate; Spermidine; Sulfinpyrazone; Sulfinpyrazone Glucuronide; Sulfinpyrazone Sulfone; Sulfinpyrazone Sulfone Glucuronide; Sitagliptin; Sitagliptin M3 (Ether Glucuronide Conjugate Of A Hydroxylated Derivative); Sitagliptin M4 (N-Carbomyl Glucuronide Conjugate); Succinate; Sucrose; sulfoacetate; D-Tagaturonate; N-(2-Methyl-3-Chlorophenyl)-Anthranilic Acid; Taurine; Troglitazone; Troglitazone Glucuronide; 5,6,7,8-Tetrahydrofolate; Thiamin; L-threonine; thiomethyl-sulphoxide-conjugate-acetaminophen; Thymidine; Tolfenamic Acid; Tolfenamic Acid 1A; Tolfenamic Acid 1B; Tolfenamic Acid 1X; Tolfenamic Acid 2; Tolfenamic Acid 2A; Tolfenamic Acid 3; Tolfenamic Acid 4; N-(2-Hydroxymethyl-3-Chlorophenyl)-Anthranilic Acid; N-(2-Hydroxymethyl-3-Chloro-4-Hydroxyphenyl)-Anthranilic Acid; N-(2-Formyl-3-Chlorophenyl) Anthranilic Acid; N-(2-Methyl-3- Chloro-4-Hydroxyphenyl)-Anthranilic Acid; Tolfenamic Acid M4A; N-(2-Methyl-3-Chloro-5-Hydroxyphenyl)-Anthranilic Acid; Tolfenamic Acid M5A; Tolfenamic Acid M5B; N-(2-Carboxy-3-Chlorophenyl)-Anthranilic Acid; N-(2-Methyl-3-Chloro-4-Metoxyphenyl)-Anthranilic Acid; Telmisartan; Telmisartan Glucuronide; trimethylamine; thiomethyl-conjugate-acetaminophen; Trimethylamine N-oxide; Tolcapone; Tolcapone N-Acetyl Amino Metabolite; Tolcapone N-Acetyl Amino Glucuronide; Tolcapone Amine Derivative; Tolcapone Amine Glucuronide; Tolcapone 3-Beta-D-Glucuronide; Tempol 1-O-Glucuronide And 4-O-Glucoside; Tempol 4-O-Glucoside; Tempol 4-O-Glucuronide; Tempol Hydroxylamine; Trehalose; L-tryptophan; thiomethyl-sulphoxide-acetaminophen-glucuronide; thiosulfate(2-); tetradecanoate (n-C14:0); L-tyrosine; uracil; Uridine; L-valine; Xanthine; aldehydo-D-xylose; Zinc.

Genes: ECTW10119_RS05510, ECTW10119_RS00670, ECTW10119_RS10010, ECTW10119_RS05285, ECTW10119_RS22975, ECTW10119_RS01855, ECTW10119_RS09225, ECTW10119_RS28910, ECTW10119_RS25460, ECTW10119_RS20160, ECTW10119_RS08720, ECTW10119_RS05440, ECTW10119_RS01850, ECTW10119_RS15150, ECTW10119_RS21385, ECTW10119_RS16745, ECTW10119_RS01300, ECTW10119_RS01865, ECTW10119_RS02485, ECTW10119_RS04145, ECTW10119_RS04175, ECTW10119_RS04505, ECTW10119_RS04130, ECTW10119_RS04255, ECTW10119_RS24750, ECTW10119_RS22955, ECTW10119_RS13465, ECTW10119_RS04205, ECTW10119_RS24755, ECTW10119_RS04165, ECTW10119_RS04065, ECTW10119_RS00400, ECTW10119_RS04150, ECTW10119_RS13470, ECTW10119_RS18505, ECTW10119_RS10785, ECTW10119_RS04695, ECTW10119_RS03895, ECTW10119_RS12700, ECTW10119_RS04140, ECTW10119_RS00665, ECTW10119_RS22320, ECTW10119_RS17570, ECTW10119_RS04125, ECTW10119_RS25110, ECTW10119_RS06145, ECTW10119_RS12650, ECTW10119_RS16795, ECTW10119_RS20625, ECTW10119_RS13450, ECTW10119_RS07150, ECTW10119_RS13455, ECTW10119_RS04215, ECTW10119_RS05290, ECTW10119_RS07795, ECTW10119_RS04795, ECTW10119_RS04180, ECTW10119_RS04070, ECTW10119_RS13460, ECTW10119_RS04510, ECTW10119_RS04210, ECTW10119_RS00410, ECTW10119_RS04135, ECTW10119_RS01845, ECTW10119_RS02480, ECTW10119_RS04225, ECTW10119_RS04115, ECTW10119_RS13855, ECTW10119_RS04105, ECTW10119_RS08760, ECTW10119_RS04190, ECTW10119_RS22325, ECTW10119_RS04200, ECTW10119_RS07810, ECTW10119_RS04110, ECTW10119_RS18675, ECTW10119_RS04170, ECTW10119_RS04160, ECTW10119_RS08255, ECTW10119_RS23050, ECTW10119_RS04095, ECTW10119_RS04120, ECTW10119_RS20150, ECTW10119_RS0125710, ECTW10119_RS04690, ECTW10119_RS04155, ECTW10119_RS0128355, ECTW10119_RS24485, ECTW10119_RS02815, ECTW10119_RS24745, ECTW10119_RS00405, ECTW10119_RS04185, ECTW10119_RS02820, ECTW10119_RS04100, ECTW10119_RS23730, ECTW10119_RS04775, ECTW10119_RS09550, ECTW10119_RS07805, ECTW10119_RS01840, ECTW10119_RS05280, ECTW10119_RS04220, ECTW10119_RS05335, ECTW10119_RS00390, ECTW10119_RS00395, ECTW10119_RS07985